Organism: Homo sapiens
Category: Metabolic

## Description
A triglyceride (TG, triacylglycerol, TAG, or triacylglyceride) is an ester derived from glycerol and three fatty acids. Triglycerides are the main constituents of body fat in humans and other animals, as well as vegetable fat. They are also present in the blood to enable the bidirectional transference of adipose fat and blood glucose from the liver, and are a major component of human skin oils. (Wikipedia) De novo biosynthesis of triglycerides is also known as the phosphatidic acid pathway, and it is mainly associated with the liver and adipose tissue. All membrane-localized enzymes are coloured dark green in the image. First, dihydroxyacetone phosphate (or glycerone phosphate) from glycolysis is used by the cytosolic enzyme glycerol-3-phosphate dehydrogenase [NAD(+)] to synthesize sn-glycerol 3-phosphate. Second, the mitochondrial outer membrane enzyme glycerol-3-phosphate acyltransferase esterifies an acyl-group to the sn-1 position of sn-glycerol 3-phosphate to form 1-acyl-sn-glycerol 3-phosphate (lysophosphatidic acid or LPA). The next three steps are localized to the endoplasmic reticulum membrane. The enzyme 1-acyl-sn-glycerol-3-phosphate acyltransferase converts LPA into phosphatidic acid (1,2-diacyl-sn-glycerol 3-phosphate) by esterifying an acyl-group to the sn-2 position of the glycerol backbone. Next, magnesium-dependent phosphatidate phosphatase catalyzes the conversion of phosphatidic acid into diacylglycerol. Last, the enzyme diacylglycerol O-acyltransferase synthesizes triacylglycerol from diacylglycerol and a fatty acyl-CoA.

## Proteins
Glycerol-3-phosphate acyltransferase 1, mitochondrial (GPAM, Q9HCL2); Glycerol-3-phosphate dehydrogenase [NAD(+)], cytoplasmic (GPD1, P21695); 1-acyl-sn-glycerol-3-phosphate acyltransferase alpha (AGPAT1, Q99943); Diacylglycerol O-acyltransferase 1 (DGAT1, O75907); Phosphatidate phosphatase LPIN1 (LPIN1, Q14693)

## Metabolites
Arachidonyl-CoA; Coenzyme A; DG(14:0/20:1(11Z)/0:0); Dihydroxyacetone phosphate; Glycerol 3-phosphate; Gondoyl-CoA; Hydrogen Ion; LPA(14:0/0:0); NAD; NADH; PA(14:0/20:1(11Z)); Phosphate; TG(14:0/20:1(11Z)/20:4(5Z,8Z,11Z,14Z)); Tetradecanoyl-CoA; Water

## Steps
1. NADH + Dihydroxyacetone phosphate + Hydrogen Ion => NAD + Glycerol 3-phosphate; catalyst: Glycerol-3-phosphate dehydrogenase [NAD(+)], cytoplasmic (GPD1)
2. Tetradecanoyl-CoA + Glycerol 3-phosphate => Coenzyme A + LPA(14:0/0:0); catalyst: Glycerol-3-phosphate acyltransferase 1, mitochondrial (GPAM)
3. Gondoyl-CoA + LPA(14:0/0:0) => Coenzyme A + PA(14:0/20:1(11Z)); catalyst: 1-acyl-sn-glycerol-3-phosphate acyltransferase alpha (AGPAT1)
4. Water + PA(14:0/20:1(11Z)) => DG(14:0/20:1(11Z)/0:0) + Phosphate; catalyst: Phosphatidate phosphatase LPIN1 (LPIN1)
5. Arachidonyl-CoA + DG(14:0/20:1(11Z)/0:0) => Coenzyme A + TG(14:0/20:1(11Z)/20:4(5Z,8Z,11Z,14Z)); catalyst: Diacylglycerol O-acyltransferase 1 (DGAT1)

## Linked pathways
Glycolysis via Dihydroxyacetone phosphate

## References
PMID 18238778, PMID 21873652, PMID 16214399, PMID 8944226, PMID 24549054, PMID 7772607, PMID 14702039, PMID 17974005

Pathway: De Novo Triacylglycerol Biosynthesis TG(14:0/20:1(11Z)/20:4(5Z,8Z,11Z,14Z)) (SMP0016508, PW017383)